A KEGG organism pathway
Organism: Ruegeria sp. AD91A (Prokaryotes > Bacteria > Alphaproteobacteria > Ruegeria)
The steps and any description are KEGG's general ones. This genome's genes are matched to them by orthology.

Reaction sequence 1 (genes listed for only part of it):
1. Hydroxyproline <=> cis-4-Hydroxy-D-proline (R03296, EC 5.1.1.8). Catalysed by 4-hydroxyproline epimerase: D1823_21550.
2. cis-4-Hydroxy-D-proline => 1-Pyrroline-4-hydroxy-2-carboxylate. Reaction R11428. No gene is listed for this step.
3. 1-Pyrroline-4-hydroxy-2-carboxylate => 2,5-Dioxopentanoate. 1-Pyrroline-4-hydroxy-2-carboxylate + H2O <=> 2,5-Dioxopentanoate + Ammonia (R02280, EC 3.5.4.22). Catalysed by 1-pyrroline-4-hydroxy-2-carboxylate deaminase: D1823_21545.
4. 2,5-Dioxopentanoate => 2-Oxoglutarate. Reaction R00264. No gene is listed for this step.

Further reactions:
- D-Arginine => 5-Guanidino-2-oxopentanoate. D-Arginine + Acceptor + H2O <=> 5-Guanidino-2-oxopentanoate + Ammonia + Reduced acceptor (R11018, EC 1.4.99.6). Catalysed by D-arginine dehydrogenase: D1823_00965.
- D-Ornithine <=> 5-Amino-2-oxopentanoic acid. D-Ornithine + 2-Oxo acid <=> 5-Amino-2-oxopentanoic acid + D-Amino acid (R02459, EC 2.6.1.21). Catalysed by D-alanine transaminase: D1823_18185.
- D-Arginine <=> 5-Guanidino-2-oxopentanoate. D-Arginine + 2-Oxo acid <=> 5-Guanidino-2-oxopentanoate + D-Amino acid (R02924, EC 2.6.1.21). Catalysed by D-alanine transaminase: D1823_18185.
- L-Alanine <=> D-Alanine (R00401, EC 5.1.1.1). Catalysed by alanine racemase: alr (D1823_04310).
- D-Alanine <=> Pyruvate. D-Alanine + 2-Oxoglutarate <=> Pyruvate + D-Glutamate (R01148, EC 2.6.1.21). Catalysed by D-alanine transaminase: D1823_18185.
- D-Alanine => D-Alanyl-D-alanine. ATP + 2 D-Alanine <=> ADP + Orthophosphate + D-Alanyl-D-alanine (R01150, EC 6.3.2.4). Catalysed by D-alanine-D-alanine ligase: D1823_01750.
- D-Alanine <=> Pyruvate. D-Amino acid + Pyruvate <=> 2-Oxo acid + D-Alanine (R01344, EC 2.6.1.21). Catalysed by D-alanine transaminase: D1823_18185.
- L-Aspartate <=> D-Aspartate (R00491, EC 5.1.1.13). Catalysed by aspartate racemase: D1823_13235, D1823_10775.
- D-Glutamine => D-Glutamate. D-Glutamine + H2O <=> D-Glutamate + Ammonia (R01579, EC 3.5.1.2). Catalysed by phosphoribosylformylglycinamidine synthase subunit PurQ / glutaminase: purQ (D1823_05900).
- D-Glutamate => UDP-N-acetylmuramoyl-L-alanyl-D-glutamate. ATP + UDP-N-acetylmuramoyl-L-alanine + D-Glutamate <=> ADP + Orthophosphate + UDP-N-acetylmuramoyl-L-alanyl-D-glutamate (R02783, EC 6.3.2.9). Catalysed by UDP-N-acetylmuramoylalanine--D-glutamate ligase: D1823_01695.
- D-Glutamate => N-Acetyl-D-glutamate. D-Glutamate + Acetyl-CoA <=> N-Acetyl-D-glutamate + CoA (R13096, EC 2.3.1.-). Catalysed by D-glutamate N-acetyltransferase: D1823_18175.
- N-Acetyl-D-glutamate <=> N-Acetyl-L-glutamate (R13097, EC 5.1.1.25). Catalysed by L-Ala-D/L-Glu epimerase / N-acetyl-D-glutamate racemase: D1823_18180.
- L-Glutamate <=> D-Glutamate (R00260, EC 5.1.1.3). Catalysed by glutamate racemase: D1823_05970.
- D-Phenylalanine => Phenylpyruvate. D-Phenylalanine + H2O + Quinone <=> Phenylpyruvate + Ammonia + Hydroquinone (R01374, EC 1.4.5.1). Catalysed by D-amino-acid dehydrogenase: D1823_19945, D1823_20620.
- D-Phenylalanine <=> Phenylpyruvate. D-Phenylalanine + 2-Oxoglutarate <=> Phenylpyruvate + D-Glutamate (R01582, EC 2.6.1.21). Catalysed by D-alanine transaminase: D1823_18185.
- LL-2,6-Diaminoheptanedioate <=> meso-2,6-Diaminoheptanedioate (R02735, EC 5.1.1.7). Catalysed by diaminopimelate epimerase: D1823_15340.
- meso-2,6-Diaminoheptanedioate => L-Lysine. meso-2,6-Diaminoheptanedioate <=> L-Lysine + CO2 (R00451, EC 4.1.1.20). Catalysed by diaminopimelate decarboxylase: lysA (D1823_12280).
- D-Lysine => 6-Amino-2-oxohexanoate. D-Lysine + 2-Oxo acid <=> 6-Amino-2-oxohexanoate + D-Amino acid (R02851, EC 2.6.1.21). Catalysed by D-alanine transaminase: D1823_18185.

Name of this pathway: D-Amino acid metabolism - Ruegeria sp. AD91A
KEGG pathway rua00470
Class: Metabolism > Metabolism of other amino acids
